One subsystem of KBase model GCF_000495935.2, a genome-scale metabolic model of Elizabethkingia anophelis NUHP1: 7 reactions and 4 genes.
The model file names no subsystems; reactions are grouped by the subsystem or pathway that their identifiers have in BiGG, VMH, KEGG or MetaCyc, so a group may be only a fragment of its pathway.

1. LL-2,6-Diaminoheptanedioate 2-epimerase, EC 5.1.1.7
   LL-2,6-Diaminopimelate <-> meso-2,6-Diaminopimelate  (cytosol)
   Genes: BD94_RS13050

2. UDP-N-acetylmuramoyl-L-alanyl-D-glutamate:(L)-meso-2,6-diaminoheptanedioate gamma-ligase (ADP-forming), EC 6.3.2.13
   ATP + meso-2,6-Diaminopimelate + UDP-N-acetylmuramoyl-L-alanyl-D-glutamate -> ADP + Phosphate + H+ + UDP-N-acetylmuramoyl-L-alanyl-D-gamma-glutamyl-meso-2-6-diaminopimelate  (cytosol)
   Genes: BD94_RS00395

3. UDP-N-acetylmuramoyl-L-alanyl-D-glutamyl-meso-2,6-diaminoheptanedioate:D-alanyl-D-alanine ligase(ADP-forming), EC 6.3.2.10, 6.3.2.15
   ATP + Ala-Ala + UDP-N-acetylmuramoyl-L-alanyl-D-gamma-glutamyl-meso-2-6-diaminopimelate -> ADP + Phosphate + H+ + UDP-N-acetylmuramoyl-L-alanyl-D-glutamyl-6-carboxy-L-lysyl-D-alanyl- D-alanine  (cytosol)

4. meso-2,6-diaminoheptanedioate carboxy-lyase (L-lysine-forming), EC 4.1.1.20
   H+ + meso-2,6-Diaminopimelate -> CO2 + L-Lysine  (cytosol)
   Genes: BD94_RS00555

5. rxn03012, EC 3.5.99.-
   L-2-Amino-6-oxopimelate -> H2O + H+ + tetrahydrodipicolinate  (cytosol)

6. Succinyl-CoA:2,3,4,5-tetrahydropyridine-2,6-dicarboxylate N-succinyltransferase, EC 2.3.1.117
   CoA + N-Succinyl-L-2-amino-6-oxopimelate -> H2O + Succinyl-CoA + tetrahydrodipicolinate  (cytosol)
   Genes: BD94_RS10375

7. 2,3,4,5-Tetrahydrodipicolinate:NADP+ oxidoreductase, EC 1.3.1.26
   NADPH + H+ + Dihydrodipicolinate -> NADP + tetrahydrodipicolinate  (cytosol)

Subsystem: Lysine biosynthesis